Lipopolysaccharide biosynthesis in Bifidobacterium animalis subsp. lactis (strain BB-12)
Subsystem of Path2Models BMID000000141495, a genome-scale metabolic model of Bifidobacterium animalis subsp. lactis (strain BB-12). It holds 1 reaction and 1 gene.
The model assigns no subsystems; reactions are grouped by the KEGG pathway of their KEGG reaction, so a group may be only a fragment of its pathway. Arrows are two-way because the pipeline did not curate directions.

reaction | equation | compartment | EC | gene rule | PMID
R05146 | (KDO)2-(lauroyl)-lipid IVA + holo-[acyl-carrier protein] ⇌ a dodecanoyl-[acp] + (KDO)2-lipid IVA | intracellular | 2.3.1.- | BIF_00294 | -